One subsystem of Model Exported from COBRA Toolbox (emilpaulitz/PCM), a genome-scale metabolic model of an organism or community that the file does not name: 4 reactions and 10 genes.

reaction | equation | compartment | EC | gene rule | PMID
Chorismate pyruvatemutase | Chorismate <-> Prephenate | chloroplast | 5.4.99.5 | - | -
L-arogenate:2-oxoglutarate aminotransferase | Oxaloacetate + Arogenate <-> Aspartate + Prephenate | chloroplast | 2.6.1.57, 2.6.1.78 | LOC121980881 or LOC121984758 | -
AGN dehydratase | H+, proton + Arogenate -> H2O, water + CO2, carbon dioxide + Phenylalanine | chloroplast | 4.2.1.91 | LOC121967506 or LOC122032895 or LOC122035163 or LOC122041851 or LOC122046374 or LOC122052733 or lcl_NC_055988.1_prot_XP_042457632.1_2378 or lcl_NC_055989.1_prot_XP_042462983.1_2425 | -
L-arogenate hydro-lyase (decarboxylating; L-phenylalanine-forming) | H+, proton + Arogenate -> H2O, water + CO2, carbon dioxide + Phenylalanine | chloroplast | 4.2.1.51, 4.2.1.91 | LOC121967506 or LOC122032895 or LOC122035163 or LOC122041851 or LOC122046374 or LOC122052733 | -

Subsystem: MetaCyc:L-phenylalanine biosynthesis II